Flavobacterium johnsonia johnsoniae UW101 SEED model (ModelSEED/ProjectNotebooks): Maltose and Maltodextrin Utilization
Organism: an organism or community that the file does not name
3 reactions and 8 genes.

reaction | equation | compartment | EC | gene rule | PMID
Maltose:orthophosphate 1-beta-D-glucosyltransferase | Phosphate + H+ + Maltose ⇌ D-Glucose + beta-D-Glucose 1-phosphate | cytosol | 2.4.1.8 | peg.1395 | -
alpha-D-Glucoside glucohydrolase | H2O + Maltose ⇌ 2 D-Glucose | cytosol | 3.2.1.20 | (peg.3778) or (peg.4296) or (peg.4395) or (peg.4920) or (peg.773) | -
beta-D-Glucose 1-phosphate 1,6-phosphomutase | beta-D-Glucose 1-phosphate ⇌ beta-D-Glucose 6-phosphate | cytosol | 5.4.2.6 | (peg.1350) or (peg.1396) | -